One subsystem of 376_genome (pavan-kumar-s/community_modelling), a genome-scale metabolic model of an organism or community that the file does not name: 12 reactions and 2 genes.

- H2O + Cys-Gly => Glycine + L-Cysteine in the cytosol. L-cysteinylglycine dipeptidase (EC 3.4.13.18), encoded by NODE_5_352161_350710 or NODE_7_232793_231339.
- H2O + Carnosine <=> beta-Alanine + L-Histidine in the cytosol. Nalpha-(beta-alanyl)-L-histidine hydrolase (EC 3.4.13.18), encoded by NODE_5_352161_350710 or NODE_7_232793_231339.
- H2O + Homocarnosine <=> GABA + L-Histidine in the cytosol. alpha-Aminobutyryl histidine hydrolase (EC 3.4.13.18), encoded by NODE_5_352161_350710 or NODE_7_232793_231339.
- H2O + L-alanine-L-glutamate <=> L-Glutamate + L-Alanine in the cytosol. L-alanyl-gamma-L-glutamate peptidase (EC 3.4.13.18), encoded by NODE_5_352161_350710 or NODE_7_232793_231339.
- H2O + ala-L-asp-L => L-Alanine + L-Aspartate in the cytosol. aminopeptidase (EC 3.4.13.18), encoded by NODE_5_352161_350710 or NODE_7_232793_231339.
- H2O + Gly-Met => L-Methionine + Glycine in the cytosol. aminopeptidase (EC 3.4.13.18), encoded by NODE_5_352161_350710 or NODE_7_232793_231339.
- H2O + gly-asp-L => L-Aspartate + Glycine in the cytosol. aminopeptidase (EC 3.4.13.18), encoded by NODE_5_352161_350710 or NODE_7_232793_231339.
- H2O + Ala-Gln => L-Glutamine + L-Alanine in the cytosol. aminopeptidase (EC 3.4.13.18), encoded by NODE_5_352161_350710 or NODE_7_232793_231339.
- H2O + L-alanylglycine => L-Alanine + Glycine in the cytosol. aminopeptidase (EC 3.4.13.18), encoded by NODE_5_352161_350710 or NODE_7_232793_231339.
- H2O + Ala-His => L-Alanine + L-Histidine in the cytosol. aminopeptidase (EC 3.4.13.18), encoded by NODE_5_352161_350710 or NODE_7_232793_231339.
- H2O + Ala-Leu => L-Alanine + L-Leucine in the cytosol. aminopeptidase (EC 3.4.13.18), encoded by NODE_5_352161_350710 or NODE_7_232793_231339.
- H2O + Gly-Gln => L-Glutamine + Glycine in the cytosol. aminopeptidase (EC 3.4.13.18), encoded by NODE_5_352161_350710 or NODE_7_232793_231339.

Genes: NODE_5_352161_350710, NODE_7_232793_231339

Subsystem: muropeptide degradation